Haemophilus_influenzae_Rd_KW20_SEED_model (yw595/SEED): Glycerol and Glycerol-3-phosphate Uptake and Utilization
Organism: Haemophilus influenzae Rd KW20
7 reactions and 7 genes.

1. thiosulfate:cyanide sulfurtranserase (rxn01416), EC 2.8.1.1
   HCN + H2S2O3 <=> Sulfite + Thiocyanate  (cytosol)
   Genes: peg.649

2. ATP:glycerol 3-phosphotransferase (rxn00615), EC 2.7.1.30
   ATP + Glycerol <=> ADP + Glycerol-3-phosphate  (cytosol)
   Genes: peg.661

3. sn-Glycerol-3-phosphate:(acceptor) 2-oxidoreductase (rxn00616), EC 1.1.99.5
   FAD + Glycerol-3-phosphate <=> Glycerone-phosphate + FADH2  (cytosol)
   Genes: peg.653 and peg.654 and peg.655

4. sn-Glycerol-3-phosphate:NADP+ 2-oxidoreductase (rxn00612), EC 1.1.1.94
   NADP + Glycerol-3-phosphate <=> NADPH + H+ + Glycerone-phosphate  (cytosol)
   Genes: peg.574

5. sn-Glycerol-3-phosphate:NAD+ 2-oxidoreductase (rxn00611), EC 1.1.1.8
   NAD + Glycerol-3-phosphate <=> NADH + H+ + Glycerone-phosphate  (cytosol)
   Genes: peg.574

6. sn-Glycero-3-phosphoethanolamine glycerophosphohydrolase (rxn01073), EC 3.1.4.46
   H2O + Glycerophosphoethanolamine <=> Glycerol-3-phosphate + Aminoethanol  (cytosol)
   Genes: peg.659

7. sn-Glycero-3-phosphocholine glycerophosphohydrolase (rxn00758), EC 3.1.4.46
   H2O + Glycerophosphocholine <=> Glycerol-3-phosphate + Choline  (cytosol)
   Genes: peg.659

Genes: peg.653, peg.654, peg.655, peg.649, peg.661, peg.659, peg.574